KBase model GCF_001955715.1: Folate biosynthesis
Organism: Rhodoferax saidenbachensis
15 reactions and 8 genes.
The model file names no subsystems; reactions are grouped by the subsystem or pathway that their identifiers have in BiGG, VMH, KEGG or MetaCyc, so a group may be only a fragment of its pathway.

- NADH + H+ + Dihydrobiopterin <=> NAD + Tetrahydrobiopterin in the cytosol. 5,6,7,8-tetrahydrobiopterin:NAD+ oxidoreductase (EC 1.5.1.34, 1.6.99.7), encoded by RS694_RS09765.
- NADPH + H+ + Dihydrobiopterin <=> NADP + Tetrahydrobiopterin in the cytosol. 5,6,7,8-tetrahydrobiopterin:NADP+ oxidoreductase (EC 1.5.1.34), encoded by RS694_RS09765.
- L-Glutamine + Chorismate <=> L-Glutamate + ADC in the cytosol. chorismate:L-glutamine aminotransferase (EC 2.6.1.85), encoded by RS694_RS02355 or RS694_RS02355.
- ATP + L-Glutamate + Dihydropteroate => ADP + Phosphate + H+ + Dihydrofolate in the cytosol. 7,8-dihydropteroate:L-glutamate ligase (ADP-forming) (EC 6.3.2.12, 6.3.2.17), encoded by RS694_RS05245.
- ATP + L-Glutamate + Tetrahydrofolate => ADP + Phosphate + H+ + THF-L-glutamate in the cytosol. Tetrahydrofolate:L-glutamate gamma-ligase (ADP-forming) (EC 6.3.2.17), encoded by RS694_RS05245.
- ADC => Pyruvate + H+ + ABEE in the cytosol. 4-amino-4-deoxychorismate pyruvate-lyase (EC 4.1.3.38), no gene assigned.
- ABEE + 2-Amino-4-hydroxy-6-hydroxymethyl-7-8-dihydropteridinediphosphate => PPi + H+ + Dihydropteroate in the cytosol. 2-amino-4-hydroxy-6-hydroxymethyl-7,8-dihydropteridine-diphosphate:4-aminobenzoate 2-amino-4-hydroxydihydropteridine-6-methenyltransferase (EC 2.5.1.15), encoded by RS694_RS07245.
- ABEE + 6-hydroxymethyl dihydropterin <=> H2O + Dihydropteroate in the cytosol. 2-amino-4-hydroxy-6-hydroxymethyl-7,8-dihydropteridine:4-aminobenzoate 2-amino-4-hydroxydihydropteridine-6-methenyltransferase (EC 2.5.1.15), encoded by RS694_RS07245.
- H2O + GTP => Formamidopyrimidine nucleoside triphosphate in the cytosol. GTP 8,9-hydrolase (EC 3.5.4.16), encoded by RS694_RS15820.
- H2O + Formamidopyrimidine nucleoside triphosphate <=> Formate + H+ + 2,5-Diaminopyrimidine nucleoside triphosphate in the cytosol. formamidopyrimidine nucleoside triphosphate amidohydrolase (EC 3.5.4.16), encoded by RS694_RS15820.
- 2,5-Diaminopyrimidine nucleoside triphosphate <=> 2,5-Diamino-6-(5'-triphosphoryl-3',4'-trihydroxy-2'-oxopentyl)- amino-4-oxopyrimidine in the cytosol. 2,5-Diaminopyrimidine nucleoside triphosphate mutase (EC 3.5.4.16), encoded by RS694_RS15820.
- 2,5-Diamino-6-(5'-triphosphoryl-3',4'-trihydroxy-2'-oxopentyl)- amino-4-oxopyrimidine => H2O + 7,8-Dihydroneopterin 3'-triphosphate in the cytosol. 2-Amino-4-hydroxy-6-(erythro-1,2,3-trihydroxypropyl) dihydropteridine triphosphate hydrolase (EC 3.5.4.16), encoded by RS694_RS15820.
- 3 H2O + 7,8-Dihydroneopterin 3'-triphosphate => 3 Phosphate + 3 H+ + Dihydroneopterin in the cytosol. 2-Amino-4-hydroxy-6-(erythro-1,2,3-trihydroxypropyl) dihydropteridine triphosphate phosphohydrolase (alkaline optimum) (EC 3.1.3.1), encoded by RS694_RS06535.
- Dihydroneopterin <=> Glycolaldehyde + 6-hydroxymethyl dihydropterin in the cytosol. 2-amino-4-hydroxy-6-(D-erythro-1,2,3-trihydroxypropyl)-7,8-dihydropteridine glycolaldehyde-lyase (EC 4.1.2.25), encoded by RS694_RS03600.
- ATP + 6-hydroxymethyl dihydropterin <=> AMP + H+ + 2-Amino-4-hydroxy-6-hydroxymethyl-7-8-dihydropteridinediphosphate in the cytosol. ATP:2-amino-4-hydroxy-6-hydroxymethyl-7,8-dihydropteridine 6'-pyrophosphotransferase (EC 2.7.6.3), encoded by RS694_RS13090.